Transport reactions in Homo sapiens (part 2 of 21)
Subsystem of blankName (saracardoso/Metabolic_Models), a genome-scale metabolic model of Homo sapiens. It holds 4034 reactions and 586 genes.

173. MAR01898
   glutathionyl-leukotriene C4 [cytosol] + HCO3- [cytosol] + noradrenaline [extracellular] -> glutathionyl-leukotriene C4 [extracellular] + HCO3- [extracellular] + noradrenaline [cytosol]
   Genes: SLC7A9 or SLCO1A2 or SLCO1B3
   Evidence: PMID 14579113 Closed in the default model.

174. MAR06151
   glutathionyl-leukotriene C4 [cytosol] + HCO3- [cytosol] + leukotriene B4 [extracellular] <-> glutathionyl-leukotriene C4 [extracellular] + HCO3- [extracellular] + leukotriene B4 [cytosol]
   Genes: SLCO1B1
   Evidence: PMID 14579113, 11076396

175. MAR06143
   20-hydroxy-arachidonate [cytosol] + HCO3- [extracellular] + S-glutathionyl-2-4-dinitrobenzene [extracellular] -> 20-hydroxy-arachidonate [extracellular] + HCO3- [cytosol] + S-glutathionyl-2-4-dinitrobenzene [cytosol]
   Genes: SLCO1B1
   Evidence: PMID 14579113, 11076396 Closed in the default model.

176. MAR01878
   HCO3- [cytosol] + taurocholate [extracellular] -> HCO3- [extracellular] + taurocholate [cytosol]
   Genes: SLCO1A2 or SLCO4A1 or SLCO1B3 or SLCO1B1 Closed in the default model.

177. MAR06144
   20-hydroxy-arachidonate [cytosol] + HCO3- [extracellular] + S-glutathionyl-ethacrynic acid [extracellular] -> 20-hydroxy-arachidonate [extracellular] + HCO3- [cytosol] + S-glutathionyl-ethacrynic acid [cytosol]
   Genes: SLCO1B1
   Evidence: PMID 14579113, 11076396 Closed in the default model.

178. MAR01899
   HCO3- [cytosol] + noradrenaline [extracellular] + S-glutathionyl-2-4-dinitrobenzene [cytosol] -> HCO3- [extracellular] + noradrenaline [cytosol] + S-glutathionyl-2-4-dinitrobenzene [extracellular]
   Genes: SLC7A9 or SLCO1A2 or SLCO1B3
   Evidence: PMID 14579113 Closed in the default model.

179. MAR06223
   GSH [cytosol] + HCO3- [cytosol] + leukotriene F4 [extracellular] <-> GSH [extracellular] + HCO3- [extracellular] + leukotriene F4 [cytosol]
   Genes: SLCO2A1
   Evidence: PMID 11076394, 11076396, 14579113

180. MAR06227
   GSH [cytosol] + HCO3- [cytosol] + prostaglandin B2 [extracellular] <-> GSH [extracellular] + HCO3- [extracellular] + prostaglandin B2 [cytosol]
   Genes: SLCO2A1
   Evidence: PMID 11076394, 11076396, 14579113

181. MAR06235
   GSH [cytosol] + HCO3- [cytosol] + prostaglandin F1alpha [extracellular] <-> GSH [extracellular] + HCO3- [extracellular] + prostaglandin F1alpha [cytosol]
   Genes: SLCO2A1
   Evidence: PMID 11076394, 11076396, 14579113

182. Transport of Phosphoenolpyruvate, EC 1.5.1.2
   HCO3- [extracellular] + PEP [cytosol] <-> HCO3- [cytosol] + PEP [extracellular]

183. MAR01900
   HCO3- [cytosol] + noradrenaline [extracellular] + S-glutathionyl-ethacrynic acid [cytosol] -> HCO3- [extracellular] + noradrenaline [cytosol] + S-glutathionyl-ethacrynic acid [extracellular]
   Genes: SLC7A9 or SLCO1A2 or SLCO1B3
   Evidence: PMID 14579113 Closed in the default model.

184. Transport of Deoxycholate, Antiport with Bicarbonate
   3alpha,12alpha-dihydroxy-5beta-cholanate [cytosol] + HCO3- [extracellular] <-> HCO3- [cytosol] + 3alpha,12alpha-dihydroxy-5beta-cholanate [extracellular]
   Evidence: PMID 9334206

185. MAR01901
   glutathionyl-leukotriene C4 [cytosol] + HCO3- [cytosol] + serotonin [extracellular] -> glutathionyl-leukotriene C4 [extracellular] + HCO3- [extracellular] + serotonin [cytosol]
   Genes: SLC7A9 or SLCO1A2 or SLCO1B3
   Evidence: PMID 14579113 Closed in the default model.

186. Transport of Taurodeoxycholate, Antiport with Bicarbonate
   HCO3- [extracellular] + taurodeoxycholate [cytosol] <-> HCO3- [cytosol] + taurodeoxycholate [extracellular]
   Evidence: PMID 9334206

187. MAR01902
   HCO3- [cytosol] + serotonin [extracellular] + S-glutathionyl-2-4-dinitrobenzene [cytosol] -> HCO3- [extracellular] + serotonin [cytosol] + S-glutathionyl-2-4-dinitrobenzene [extracellular]
   Genes: SLC7A9 or SLCO1A2 or SLCO1B3
   Evidence: PMID 14579113 Closed in the default model.

188. Transport of 5Beta-Cholestane-3Alpha, 7Alpha, 12Alpha, 24S, 25-Pentol, Atiport with Bicarbonate
   HCO3- [extracellular] + 5beta-cholestane-3alpha,7alpha,12alpha,24s,25-pentol [cytosol] -> HCO3- [cytosol] + 5beta-cholestane-3alpha,7alpha,12alpha,24s,25-pentol [extracellular]
   Evidence: PMID 9334206 Closed in the default model.

189. MAR01903
   HCO3- [cytosol] + serotonin [extracellular] + S-glutathionyl-ethacrynic acid [cytosol] -> HCO3- [extracellular] + serotonin [cytosol] + S-glutathionyl-ethacrynic acid [extracellular]
   Genes: SLC7A9 or SLCO1A2 or SLCO1B3
   Evidence: PMID 14579113 Closed in the default model.

190. Malonate Transport, Antiport with Bicarbonate
   HCO3- [extracellular] + malonate [cytosol] -> HCO3- [cytosol] + malonate [extracellular]
   Evidence: PMID 3627105 Closed in the default model.

191. MAR01904
   acetylcholine [extracellular] + glutathionyl-leukotriene C4 [cytosol] + HCO3- [cytosol] -> acetylcholine [cytosol] + glutathionyl-leukotriene C4 [extracellular] + HCO3- [extracellular]
   Genes: SLC7A9 or SLCO1A2 or SLCO1B3
   Evidence: PMID 14579113 Closed in the default model.

192. MAR06245
   acetylcholine [cytosol] -> acetylcholine [extracellular]
   Genes: SLC22A2 or SLC22A3 or SLC22A1
   Evidence: PMID 12883891 Closed in the default model.

193. MAR01905
   acetylcholine [extracellular] + HCO3- [cytosol] + S-glutathionyl-2-4-dinitrobenzene [cytosol] -> acetylcholine [cytosol] + HCO3- [extracellular] + S-glutathionyl-2-4-dinitrobenzene [extracellular]
   Genes: SLC7A9 or SLCO1A2 or SLCO1B3
   Evidence: PMID 14579113 Closed in the default model.

194. MAR07681
   3 acetylcholine [cytosol] + 2 ATP [cytosol] + 2 H2O [cytosol] -> 3 acetylcholine [extracellular] + 2 ADP [cytosol] + 2 H+ [cytosol] + 2 Pi [cytosol]
   Genes: SLC18A3 Closed in the default model.

195. MAR01906
   acetylcholine [extracellular] + HCO3- [cytosol] + S-glutathionyl-ethacrynic acid [cytosol] -> acetylcholine [cytosol] + HCO3- [extracellular] + S-glutathionyl-ethacrynic acid [extracellular]
   Genes: SLC7A9 or SLCO1A2 or SLCO1B3
   Evidence: PMID 14579113 Closed in the default model.

196. MAR08363
   acetylcholine [cytosol] -> acetylcholine [nucleus] Closed in the default model.

197. Acetylcholine Secretion via Secretory Vesicle (ATP Driven)
   acetylcholine [cytosol] + ATP [cytosol] + H2O [cytosol] -> acetylcholine [extracellular] + ADP [cytosol] + H+ [cytosol] + Pi [cytosol]
   Genes: SLC18A3
   Evidence: PMID 12827358, 15383652 Closed in the default model.

198. MAR06216
   acetylcholine [extracellular] + GSH [cytosol] + HCO3- [cytosol] -> acetylcholine [cytosol] + GSH [extracellular] + HCO3- [extracellular]
   Genes: SLCO1A2 and SLCO1B3
   Evidence: PMID 14579113 Closed in the default model.

199. Ursodeoxycholic acid 3-sulfate transport via bicarbonate countertransport
   HCO3- [cytosol] + Ursodeoxycholic acid 3-sulfate [extracellular] <-> HCO3- [extracellular] + Ursodeoxycholic acid 3-sulfate [cytosol]
   Genes: SLCO1B3 or SLCO1B1
   Evidence: PMID 19131563

200. Ursodeoxycholic acid 3-sulfate ABC bile acid transporter
   ATP [cytosol] + H2O [cytosol] + Ursodeoxycholic acid 3-sulfate [cytosol] -> ADP [cytosol] + H+ [cytosol] + Pi [cytosol] + Ursodeoxycholic acid 3-sulfate [extracellular]
   Genes: ABCC2 or ABCC3 or ABCG2 or ABCC4
   Evidence: PMID 19131563, 25210150 Closed in the default model.

201. MAR01907
   dopamine [extracellular] + glutathionyl-leukotriene C4 [cytosol] + HCO3- [cytosol] -> dopamine [cytosol] + glutathionyl-leukotriene C4 [extracellular] + HCO3- [extracellular]
   Genes: SLC7A9 or SLCO1A2 or SLCO1B3
   Evidence: PMID 14579113 Closed in the default model.

202. MAR06732
   dopamine [cytosol] -> dopamine [extracellular]
   Genes: SLC22A2 or SLC22A3 or SLC29A4 or SLC22A1
   Evidence: PMID 12883891 Closed in the default model.

203. MAR01908
   dopamine [extracellular] + HCO3- [cytosol] + S-glutathionyl-2-4-dinitrobenzene [cytosol] -> dopamine [cytosol] + HCO3- [extracellular] + S-glutathionyl-2-4-dinitrobenzene [extracellular]
   Genes: SLC7A9 or SLCO1A2 or SLCO1B3
   Evidence: PMID 14579113 Closed in the default model.

204. MAR07636
   2 ATP [cytosol] + 3 dopamine [cytosol] + 2 H2O [cytosol] -> 2 ADP [cytosol] + 3 dopamine [extracellular] + 2 H+ [cytosol] + 2 Pi [cytosol]
   Genes: SLC18A1 or SLC18A2

205. MAR01909
   dopamine [extracellular] + HCO3- [cytosol] + S-glutathionyl-ethacrynic acid [cytosol] -> dopamine [cytosol] + HCO3- [extracellular] + S-glutathionyl-ethacrynic acid [extracellular]
   Genes: SLC7A9 or SLCO1A2 or SLCO1B3
   Evidence: PMID 14579113 Closed in the default model.

206. Secretion of Dopamine via Secretory Vesicle (ATP Driven), EC 2.1.1.6
   ATP [cytosol] + dopamine [cytosol] + H2O [cytosol] -> ADP [cytosol] + dopamine [extracellular] + H+ [cytosol] + Pi [cytosol]
   Genes: SLC18A1 or SLC18A2
   Evidence: PMID 12827358, 15383652 Closed in the default model.

207. MAR06217
   dopamine [extracellular] + GSH [cytosol] + HCO3- [cytosol] -> dopamine [cytosol] + GSH [extracellular] + HCO3- [extracellular]
   Genes: SLCO1A2 and SLCO1B3
   Evidence: PMID 14579113 Closed in the default model.

208. MAR06733
   dopamine [extracellular] + 2 Na+ [extracellular] -> dopamine [cytosol] + 2 Na+ [cytosol]
   Genes: SLC6A2 or SLC6A3 Closed in the default model.

209. MAR09614
   dopamine [extracellular] + Na+ [extracellular] -> dopamine [cytosol] + Na+ [cytosol]
   Genes: SLC6A3 Closed in the default model.

210. Dopa Transport by Ent4
   dopamine [extracellular] + H+ [extracellular] -> dopamine [cytosol] + H+ [cytosol]
   Genes: SLC29A4 Closed in the default model.

211. MAR01914
   HCO3- [cytosol] + sulfate [extracellular] -> HCO3- [extracellular] + sulfate [cytosol]
   Genes: SLC26A3 or SLC26A8 or SLC26A1 or SLC26A7 or SLC26A2 or SLC26A9 or SLC26A11
   Evidence: PMID 12759755 Closed in the default model.

212. MAR01913
   2 ATP [cytosol] + 2 H2O [cytosol] + sulfate [cytosol] -> 2 ADP [cytosol] + 2 H+ [cytosol] + 2 Pi [cytosol] + sulfate [extracellular]
   Evidence: PMID 15297262 Closed in the default model.

213. MAR04946
   2 HCO3- [cytosol] + sulfate [extracellular] -> 2 HCO3- [extracellular] + sulfate [cytosol]
   Genes: SLC26A3 or SLC26A8 or SLC26A1 or SLC26A7 or SLC26A2 or SLC26A9 or SLC26A11
   Evidence: PMID 12759755 Closed in the default model.

214. MAR06530
   chloride [extracellular] + 2 sulfate [cytosol] -> chloride [cytosol] + 2 sulfate [extracellular]
   Genes: SLC26A6 Closed in the default model.

215. MAR07699
   2 Na+ [extracellular] + sulfate [extracellular] -> 2 Na+ [cytosol] + sulfate [cytosol]
   Genes: SLC13A1 or SLC13A4 Closed in the default model.

216. MAR07770
   sulfate [cytosol] <-> sulfate [lysosome]

217. Active Transport, EC 4.1.3.6
   ATP [cytosol] + H2O [cytosol] + sulfate [cytosol] -> ADP [cytosol] + H+ [cytosol] + Pi [cytosol] + sulfate [extracellular]
   Evidence: PMID 15297262 Closed in the default model.

218. MAR07700
   3 Na+ [extracellular] + sulfate [extracellular] -> 3 Na+ [cytosol] + sulfate [cytosol]
   Genes: SLC13A1 Closed in the default model.

219. Transport of 5-Hydroxyindoleacetate
   sulfate [cytosol] + 5-hydroxyindoleacetate [extracellular] <-> 5-hydroxyindoleacetate [cytosol] + sulfate [extracellular]
   Genes: SLC4A1

220. MAR08736
   oxalate [cytosol] + 2 sulfate [extracellular] -> oxalate [extracellular] + 2 sulfate [cytosol]
   Genes: SLC26A6

221. MAR07902
   2 HCO3- [cytosol] + oxalate [extracellular] -> 2 HCO3- [extracellular] + oxalate [cytosol]
   Genes: SLC26A3 or SLC26A1 or SLC26A2 Closed in the default model.

222. MAR06331
   oxalate [cytosol] + Pi [mitochondria] -> oxalate [mitochondria] + Pi [cytosol]
   Genes: SLC25A10
   Evidence: PMID 14598172, 10585886, 4424886, 4441366, 5099217, 8329439 Closed in the default model.

223. Mitochondrial Carrier (Mc) Tcdb:2.A.29.7.2
   isocitrate [mitochondria] + oxalate [cytosol] -> isocitrate [cytosol] + oxalate [mitochondria]
   Genes: SLC25A1
   Evidence: PMID 14598172, 16919238, 17173541, 18406340, 8132483 Closed in the default model.

224. Transport of Quinolinic Acid
   sulfate [cytosol] + quinolinate [extracellular] <-> quinolinate [cytosol] + sulfate [extracellular]
   Genes: SLC22A6

225. MAR09590
   2 H+ [extracellular] + sulfate [extracellular] -> 2 H+ [cytosol] + sulfate [cytosol]
   Genes: SLC26A1 or SLC26A2 Closed in the default model.

226. Transport of Methylmalonate, Antiport with Sulphate
   methylmalonate [cytosol] + sulfate [extracellular] <-> sulfate [cytosol] + methylmalonate [extracellular]
   Evidence: PMID 18213522

227. Transport of Methylmalonate, Antiport with Thio-Sulphate
   methylmalonate [cytosol] + thiosulfate [extracellular] <-> thiosulfate [cytosol] + methylmalonate [extracellular]
   Evidence: PMID 18213522

228. MAR04433
   glutathionyl-leukotriene C4 [cytosol] + HCO3- [cytosol] + histamine [extracellular] -> glutathionyl-leukotriene C4 [extracellular] + HCO3- [extracellular] + histamine [cytosol]
   Genes: SLCO1A2 and SLCO1B3
   Evidence: PMID 14579113 Closed in the default model.

229. MAR04999
   histamine [cytosol] -> histamine [extracellular]
   Genes: SLC22A2 or SLC22A3 or SLC22A1
   Evidence: PMID 12883891 Closed in the default model.

230. MAR04434
   HCO3- [cytosol] + histamine [extracellular] + S-glutathionyl-2-4-dinitrobenzene [cytosol] -> HCO3- [extracellular] + histamine [cytosol] + S-glutathionyl-2-4-dinitrobenzene [extracellular]
   Genes: SLCO1A2 and SLCO1B3
   Evidence: PMID 14579113 Closed in the default model.

231. MAR07633
   2 ATP [cytosol] + 2 H2O [cytosol] + 3 histamine [cytosol] -> 2 ADP [cytosol] + 2 H+ [cytosol] + 3 histamine [extracellular] + 2 Pi [cytosol]
   Genes: SLC18A1 or SLC18A2

232. MAR04435
   HCO3- [cytosol] + histamine [extracellular] + S-glutathionyl-ethacrynic acid [cytosol] -> HCO3- [extracellular] + histamine [cytosol] + S-glutathionyl-ethacrynic acid [extracellular]
   Genes: SLCO1A2 and SLCO1B3
   Evidence: PMID 14579113 Closed in the default model.

233. Histamine Secretion via Secretory Vesicle (ATP Driven), EC 2.7.1.1
   ATP [cytosol] + H2O [cytosol] + histamine [cytosol] -> ADP [cytosol] + H+ [cytosol] + histamine [extracellular] + Pi [cytosol]
   Genes: SLC18A1 or SLC18A2
   Evidence: PMID 12827358, 15383652 Closed in the default model.

234. MAR04436
   GSH [cytosol] + HCO3- [cytosol] + histamine [extracellular] -> GSH [extracellular] + HCO3- [extracellular] + histamine [cytosol]
   Genes: SLCO1A2 and SLCO1B3
   Evidence: PMID 14579113 Closed in the default model.

235. S-Adenosyl-L-Methionine:Histamine N-Tele-Methyltransferase, Extracellular
   histamine + SAM -> H+ + SAH + N-methylhistamine  (extracellular)
   Genes: HNMT
   Evidence: PMID 12358773

236. MAR05432
   HCO3- [cytosol] + Na+ [cytosol] -> HCO3- [extracellular] + Na+ [extracellular]
   Genes: SLC4A7 Closed in the default model.

237. MAR05448
   HCO3- [cytosol] + 2 Na+ [cytosol] -> HCO3- [extracellular] + 2 Na+ [extracellular]
   Genes: SLC4A4 or SLC4A5
   Evidence: PMID 14722772 Closed in the default model.

238. MAR06062
   glycolithocholate [extracellular] + GSH [cytosol] + HCO3- [cytosol] -> glycolithocholate [cytosol] + GSH [extracellular] + HCO3- [extracellular]
   Genes: SLCO1A2 and SLCO1B3
   Evidence: PMID 11076394, 11076396, 14579113 Closed in the default model.

239. MAR06063
   GSH [cytosol] + HCO3- [cytosol] + ursodeoxycholate [extracellular] -> GSH [extracellular] + HCO3- [extracellular] + ursodeoxycholate [cytosol]
   Genes: SLCO1A2 and SLCO1B3
   Evidence: PMID 11076394, 11076396, 14579113 Closed in the default model.

240. Transport of Bile Acid, Ursodeoxycholate, Active Transport
   ATP [cytosol] + H2O [cytosol] + ursodeoxycholate [cytosol] -> ADP [cytosol] + H+ [cytosol] + Pi [cytosol] + ursodeoxycholate [extracellular]
   Genes: ABCC2 or ABCB11 or ABCC3 or ABCC4
   Evidence: PMID 19498215 Closed in the default model.

241. MAR06078
   HCO3- [cytosol] + S-glutathionyl-2-4-dinitrobenzene [cytosol] + ursodeoxycholate [extracellular] -> HCO3- [extracellular] + S-glutathionyl-2-4-dinitrobenzene [extracellular] + ursodeoxycholate [cytosol]
   Genes: SLCO1A2 and SLCO1B3
   Evidence: PMID 11076394, 11076396, 14579113 Closed in the default model.

242. MAR06079
   HCO3- [cytosol] + S-glutathionyl-ethacrynic acid [cytosol] + ursodeoxycholate [extracellular] -> HCO3- [extracellular] + S-glutathionyl-ethacrynic acid [extracellular] + ursodeoxycholate [cytosol]
   Genes: SLCO1A2 and SLCO1B3
   Evidence: PMID 11076394, 11076396, 14579113 Closed in the default model.

243. Ursodeoxycholic acid transport via bicarbonate countertransport
   HCO3- [cytosol] + ursodeoxycholate [extracellular] -> HCO3- [extracellular] + ursodeoxycholate [cytosol]
   Genes: SLCO1B3 or SLCO1B1 or SLC51A or SLC51B
   Evidence: PMID 25210150, 26579438 Closed in the default model.

244. Ursodeoxycholic acid transport via sodium cotransport
   2 Na+ [extracellular] + ursodeoxycholate [extracellular] -> 2 Na+ [cytosol] + ursodeoxycholate [cytosol]
   Genes: SLC10A1 or SLC10A2
   Evidence: PMID 25210150, 26579438 Closed in the default model.

245. MAR06064
   GSH [cytosol] + HCO3- [cytosol] + tauroursodeoxycholate [extracellular] -> GSH [extracellular] + HCO3- [extracellular] + tauroursodeoxycholate [cytosol]
   Genes: SLCO1A2 and SLCO1B3
   Evidence: PMID 11076394, 11076396, 14579113 Closed in the default model.

246. MAR06065
   glycoursodeoxycholate [extracellular] + GSH [cytosol] + HCO3- [cytosol] -> glycoursodeoxycholate [cytosol] + GSH [extracellular] + HCO3- [extracellular]
   Genes: SLCO1A2 and SLCO1B3
   Evidence: PMID 11076394, 11076396, 14579113 Closed in the default model.

247. MAR06067
   GSH [cytosol] + HCO3- [cytosol] + sulfotaurolithocholate [extracellular] -> GSH [extracellular] + HCO3- [extracellular] + sulfotaurolithocholate [cytosol]
   Genes: SLCO1A2 and SLCO1B3
   Evidence: PMID 11076394, 11076396, 14579113 Closed in the default model.

248. MAR06392
   ATP [cytosol] + H2O [cytosol] + sulfotaurolithocholate [cytosol] -> ADP [cytosol] + H+ [cytosol] + Pi [cytosol] + sulfotaurolithocholate [extracellular]
   Genes: ABCC1
   Evidence: PMID 17404808 Closed in the default model.

249. MAR06089
   glutathionyl-leukotriene C4 [cytosol] + HCO3- [cytosol] + sulfotaurolithocholate [extracellular] -> glutathionyl-leukotriene C4 [extracellular] + HCO3- [extracellular] + sulfotaurolithocholate [cytosol]
   Genes: SLCO1A2 and SLCO1B3
   Evidence: PMID 11076394, 11076396, 14579113 Closed in the default model.

250. MAR06090
   HCO3- [cytosol] + S-glutathionyl-2-4-dinitrobenzene [cytosol] + sulfotaurolithocholate [extracellular] -> HCO3- [extracellular] + S-glutathionyl-2-4-dinitrobenzene [extracellular] + sulfotaurolithocholate [cytosol]
   Genes: SLCO1A2 and SLCO1B3
   Evidence: PMID 11076394, 11076396, 14579113 Closed in the default model.

251. MAR06091
   HCO3- [cytosol] + S-glutathionyl-ethacrynic acid [cytosol] + sulfotaurolithocholate [extracellular] -> HCO3- [extracellular] + S-glutathionyl-ethacrynic acid [extracellular] + sulfotaurolithocholate [cytosol]
   Genes: SLCO1A2 and SLCO1B3
   Evidence: PMID 11076394, 11076396, 14579113 Closed in the default model.

252. MAR09621
   Na+ [extracellular] + sulfotaurolithocholate [extracellular] -> Na+ [cytosol] + sulfotaurolithocholate [cytosol]
   Genes: SLC10A6

253. MAR06069
   HCO3- [cytosol] + lithocholate [extracellular] + S-glutathionyl-2-4-dinitrobenzene [cytosol] -> HCO3- [extracellular] + lithocholate [cytosol] + S-glutathionyl-2-4-dinitrobenzene [extracellular]
   Genes: SLCO1A2 and SLCO1B3
   Evidence: PMID 11076394, 11076396, 14579113 Closed in the default model.

254. Transport of Lithocholate, Active Transport, EC 6.3.2.11
   ATP [cytosol] + H2O [cytosol] + lithocholate [cytosol] -> ADP [cytosol] + H+ [cytosol] + lithocholate [extracellular] + Pi [cytosol]
   Genes: ABCB11 or ABCC3 or ABCC11
   Evidence: PMID 19498215 Closed in the default model.

255. MAR06070
   HCO3- [cytosol] + lithocholate [extracellular] + S-glutathionyl-ethacrynic acid [cytosol] -> HCO3- [extracellular] + lithocholate [cytosol] + S-glutathionyl-ethacrynic acid [extracellular]
   Genes: SLCO1A2 and SLCO1B3
   Evidence: PMID 11076394, 11076396, 14579113 Closed in the default model.

256. Transport of Lithocholate, Sodium Symport
   lithocholate [cytosol] + Na+ [cytosol] -> lithocholate [extracellular] + Na+ [extracellular]
   Genes: SLC10A1
   Evidence: PMID 19498215 Closed in the default model.

257. MAR06071
   glutathionyl-leukotriene C4 [cytosol] + HCO3- [cytosol] + taurolithocholate [extracellular] -> glutathionyl-leukotriene C4 [extracellular] + HCO3- [extracellular] + taurolithocholate [cytosol]
   Genes: SLCO1A2 and SLCO1B3
   Evidence: PMID 11076394, 11076396, 14579113 Closed in the default model.

258. Transprot of Taurolithocholate, Peroxisomal
   taurolithocholate [cytosol] -> taurolithocholate [peroxisome] Closed in the default model.

259. MAR06072
   HCO3- [cytosol] + S-glutathionyl-2-4-dinitrobenzene [cytosol] + taurolithocholate [extracellular] -> HCO3- [extracellular] + S-glutathionyl-2-4-dinitrobenzene [extracellular] + taurolithocholate [cytosol]
   Genes: SLCO1A2 and SLCO1B3
   Evidence: PMID 11076394, 11076396, 14579113 Closed in the default model.

260. MAR06073
   HCO3- [cytosol] + S-glutathionyl-ethacrynic acid [cytosol] + taurolithocholate [extracellular] -> HCO3- [extracellular] + S-glutathionyl-ethacrynic acid [extracellular] + taurolithocholate [cytosol]
   Genes: SLCO1A2 and SLCO1B3
   Evidence: PMID 11076394, 11076396, 14579113 Closed in the default model.

261. MAR06075
   glycolithocholate [extracellular] + HCO3- [cytosol] + S-glutathionyl-2-4-dinitrobenzene [cytosol] -> glycolithocholate [cytosol] + HCO3- [extracellular] + S-glutathionyl-2-4-dinitrobenzene [extracellular]
   Genes: SLCO1A2 and SLCO1B3
   Evidence: PMID 11076394, 11076396, 14579113 Closed in the default model.

262. MAR06076
   glycolithocholate [extracellular] + HCO3- [cytosol] + S-glutathionyl-ethacrynic acid [cytosol] -> glycolithocholate [cytosol] + HCO3- [extracellular] + S-glutathionyl-ethacrynic acid [extracellular]
   Genes: SLCO1A2 and SLCO1B3
   Evidence: PMID 11076394, 11076396, 14579113 Closed in the default model.

263. MAR06081
   HCO3- [cytosol] + S-glutathionyl-2-4-dinitrobenzene [cytosol] + tauroursodeoxycholate [extracellular] -> HCO3- [extracellular] + S-glutathionyl-2-4-dinitrobenzene [extracellular] + tauroursodeoxycholate [cytosol]
   Genes: SLCO1A2 and SLCO1B3
   Evidence: PMID 11076394, 11076396, 14579113 Closed in the default model.

264. MAR06082
   HCO3- [cytosol] + S-glutathionyl-ethacrynic acid [cytosol] + tauroursodeoxycholate [extracellular] -> HCO3- [extracellular] + S-glutathionyl-ethacrynic acid [extracellular] + tauroursodeoxycholate [cytosol]
   Genes: SLCO1A2 and SLCO1B3
   Evidence: PMID 11076394, 11076396, 14579113 Closed in the default model.

265. MAR06084
   glycoursodeoxycholate [extracellular] + HCO3- [cytosol] + S-glutathionyl-2-4-dinitrobenzene [cytosol] -> glycoursodeoxycholate [cytosol] + HCO3- [extracellular] + S-glutathionyl-2-4-dinitrobenzene [extracellular]
   Genes: SLCO1A2 and SLCO1B3
   Evidence: PMID 11076394, 11076396, 14579113 Closed in the default model.

266. MAR06085
   glycoursodeoxycholate [extracellular] + HCO3- [cytosol] + S-glutathionyl-ethacrynic acid [cytosol] -> glycoursodeoxycholate [cytosol] + HCO3- [extracellular] + S-glutathionyl-ethacrynic acid [extracellular]
   Genes: SLCO1A2 and SLCO1B3
   Evidence: PMID 11076394, 11076396, 14579113 Closed in the default model.

267. MAR06086
   glutathionyl-leukotriene C4 [cytosol] + HCO3- [cytosol] + sulfoglycolithocholate [extracellular] -> glutathionyl-leukotriene C4 [extracellular] + HCO3- [extracellular] + sulfoglycolithocholate [cytosol]
   Genes: SLCO1A2 and SLCO1B3
   Evidence: PMID 11076394, 11076396, 14579113 Closed in the default model.

268. MAR06087
   HCO3- [cytosol] + S-glutathionyl-2-4-dinitrobenzene [cytosol] + sulfoglycolithocholate [extracellular] -> HCO3- [extracellular] + S-glutathionyl-2-4-dinitrobenzene [extracellular] + sulfoglycolithocholate [cytosol]
   Genes: SLCO1A2 and SLCO1B3
   Evidence: PMID 11076394, 11076396, 14579113 Closed in the default model.

269. MAR06088
   HCO3- [cytosol] + S-glutathionyl-ethacrynic acid [cytosol] + sulfoglycolithocholate [extracellular] -> HCO3- [extracellular] + S-glutathionyl-ethacrynic acid [extracellular] + sulfoglycolithocholate [cytosol]
   Genes: SLCO1A2 and SLCO1B3
   Evidence: PMID 11076394, 11076396, 14579113 Closed in the default model.

270. MAR06093
   HCO3- [cytosol] + S-glutathionyl-2-4-dinitrobenzene [cytosol] + sulfochenodeoxycholate [extracellular] -> HCO3- [extracellular] + S-glutathionyl-2-4-dinitrobenzene [extracellular] + sulfochenodeoxycholate [cytosol]
   Genes: SLCO1A2 and SLCO1B3
   Evidence: PMID 11076394, 11076396, 14579113 Closed in the default model.

271. Transport of Bile Acid, Sulfochenodeoxycholate, Active Transport
   ATP [cytosol] + H2O [cytosol] + sulfochenodeoxycholate [cytosol] -> ADP [cytosol] + H+ [cytosol] + Pi [cytosol] + sulfochenodeoxycholate [extracellular]
   Genes: ABCC2 or ABCC3 or ABCG2 or ABCC4
   Evidence: PMID 19498215 Closed in the default model.

272. MAR05439
   2 Na+ [extracellular] + sulfochenodeoxycholate [extracellular] -> 2 Na+ [cytosol] + sulfochenodeoxycholate [cytosol]
   Genes: SLC10A1 or SLC10A2
   Evidence: PMID 11076396, 11819755, 17404808, 6384004 Closed in the default model.

273. MAR06094
   HCO3- [cytosol] + S-glutathionyl-ethacrynic acid [cytosol] + sulfochenodeoxycholate [extracellular] -> HCO3- [extracellular] + S-glutathionyl-ethacrynic acid [extracellular] + sulfochenodeoxycholate [cytosol]
   Genes: SLCO1A2 and SLCO1B3
   Evidence: PMID 11076394, 11076396, 14579113 Closed in the default model.

274. Chenodeoxycholic acid 3-sulfate transport via bicarbonate countertransport
   HCO3- [cytosol] + sulfochenodeoxycholate [extracellular] -> HCO3- [extracellular] + sulfochenodeoxycholate [cytosol]
   Genes: SLCO1B3 or SLCO1B1
   Evidence: PMID 19131563 Closed in the default model.

275. MAR06096
   HCO3- [cytosol] + thyroxine [extracellular] -> HCO3- [extracellular] + thyroxine [cytosol]
   Genes: SLCO1A2 or SLCO4A1 or SLCO1B1 or SLCO1C1 Closed in the default model.

276. MAR06055
   thyroxine [cytosol] -> thyroxine [extracellular]
   Genes: SLCO4A1 or SLCO1B1 or SLCO1C1 or SLC16A2 or SLCO3A1
   Evidence: PMID 12883891, 12856180, 11023036, 1554704, 18021224, 4553030, 793184, 8725559, 8781017, 12739169 Closed in the default model.

277. MAR06097
   GSH [cytosol] + HCO3- [cytosol] + thyroxine [extracellular] -> GSH [extracellular] + HCO3- [extracellular] + thyroxine [cytosol]
   Genes: SLCO1A2 and SLCO1B3
   Evidence: PMID 11076394, 11076396, 14579113 Closed in the default model.

278. MAR06112
   HCO3- [cytosol] + S-glutathionyl-2-4-dinitrobenzene [cytosol] + thyroxine [extracellular] -> HCO3- [extracellular] + S-glutathionyl-2-4-dinitrobenzene [extracellular] + thyroxine [cytosol]
   Genes: SLCO1A2 and SLCO1B3
   Evidence: PMID 14579113, 11076396 Closed in the default model.

279. MAR06113
   HCO3- [cytosol] + S-glutathionyl-ethacrynic acid [cytosol] + thyroxine [extracellular] -> HCO3- [extracellular] + S-glutathionyl-ethacrynic acid [extracellular] + thyroxine [cytosol]
   Genes: SLCO1A2 and SLCO1B3
   Evidence: PMID 14579113, 11076396 Closed in the default model.

280. MAR06098
   HCO3- [cytosol] + triiodothyronine [extracellular] -> HCO3- [extracellular] + triiodothyronine [cytosol]
   Genes: SLCO1A2 or SLCO4A1 or SLCO1B3 or SLCO1B1 or SLCO1C1 Closed in the default model.

281. MAR06056
   triiodothyronine [cytosol] -> triiodothyronine [extracellular]
   Genes: SLC16A2
   Evidence: PMID 12883891, 12856180, 11023036, 1554704, 18021224, 4553030, 793184, 8725559, 8781017, 12739169 Closed in the default model.

282. MAR06099
   GSH [cytosol] + HCO3- [cytosol] + triiodothyronine [extracellular] -> GSH [extracellular] + HCO3- [extracellular] + triiodothyronine [cytosol]
   Genes: SLCO1A2 and SLCO1B3
   Evidence: PMID 11076394, 11076396, 14579113 Closed in the default model.

283. MAR06797
   triiodothyronine [cytosol] <-> triiodothyronine [endoplasmic reticulum]

284. MAR06115
   HCO3- [cytosol] + S-glutathionyl-2-4-dinitrobenzene [cytosol] + triiodothyronine [extracellular] -> HCO3- [extracellular] + S-glutathionyl-2-4-dinitrobenzene [extracellular] + triiodothyronine [cytosol]
   Genes: SLCO1A2 and SLCO1B3
   Evidence: PMID 14579113, 11076396 Closed in the default model.

285. MAR06116
   HCO3- [cytosol] + S-glutathionyl-ethacrynic acid [cytosol] + triiodothyronine [extracellular] -> HCO3- [extracellular] + S-glutathionyl-ethacrynic acid [extracellular] + triiodothyronine [cytosol]
   Genes: SLCO1A2 and SLCO1B3
   Evidence: PMID 14579113, 11076396 Closed in the default model.

286. MAR06100
   GSH [cytosol] + HCO3- [cytosol] + reverse triiodthyronine [extracellular] -> GSH [extracellular] + HCO3- [extracellular] + reverse triiodthyronine [cytosol]
   Genes: SLCO1A2 and SLCO1B3
   Evidence: PMID 11076394, 11076396, 14579113 Closed in the default model.

287. MAR06257
   reverse triiodthyronine [cytosol] <-> reverse triiodthyronine [extracellular]
   Genes: SLCO4A1 or SLCO1B1 or SLCO1C1
   Evidence: PMID 12883891, 12856180, 11023036, 1554704, 18021224, 4553030, 793184, 8725559, 8781017, 12739169

288. MAR06117
   glutathionyl-leukotriene C4 [cytosol] + HCO3- [cytosol] + reverse triiodthyronine [extracellular] -> glutathionyl-leukotriene C4 [extracellular] + HCO3- [extracellular] + reverse triiodthyronine [cytosol]
   Genes: SLCO1A2 and SLCO1B3
   Evidence: PMID 14579113, 11076396 Closed in the default model.

289. MAR06118
   HCO3- [cytosol] + reverse triiodthyronine [extracellular] + S-glutathionyl-2-4-dinitrobenzene [cytosol] -> HCO3- [extracellular] + reverse triiodthyronine [cytosol] + S-glutathionyl-2-4-dinitrobenzene [extracellular]
   Genes: SLCO1A2 and SLCO1B3
   Evidence: PMID 14579113, 11076396 Closed in the default model.

290. MAR06119
   HCO3- [cytosol] + reverse triiodthyronine [extracellular] + S-glutathionyl-ethacrynic acid [cytosol] -> HCO3- [extracellular] + reverse triiodthyronine [cytosol] + S-glutathionyl-ethacrynic acid [extracellular]
   Genes: SLCO1A2 and SLCO1B3
   Evidence: PMID 14579113, 11076396 Closed in the default model.

291. MAR06101
   HCO3- [cytosol] + prostaglandin E2 [extracellular] -> HCO3- [extracellular] + prostaglandin E2 [cytosol]
   Genes: SLCO1A2 or SLCO4A1 or SLCO2A1 or SLCO3A1 Closed in the default model.

292. MAR08935
   ATP [cytosol] + H2O [cytosol] + prostaglandin E2 [cytosol] -> ADP [cytosol] + H+ [cytosol] + Pi [cytosol] + prostaglandin E2 [extracellular]
   Genes: ABCC4 Closed in the default model.

293. MAR06102
   GSH [cytosol] + HCO3- [cytosol] + prostaglandin E2 [extracellular] -> GSH [extracellular] + HCO3- [extracellular] + prostaglandin E2 [cytosol]
   Genes: SLCO1A2 and SLCO1B3
   Evidence: PMID 11076394, 11076396, 14579113 Closed in the default model.

294. Transport of Prostaglandin E2, Endoplasmatic Reticulum, EC 6.2.1.2
   prostaglandin E2 [endoplasmic reticulum] <-> prostaglandin E2 [cytosol]

295. MAR06120
   glutathionyl-leukotriene C4 [cytosol] + HCO3- [cytosol] + prostaglandin E2 [extracellular] -> glutathionyl-leukotriene C4 [extracellular] + HCO3- [extracellular] + prostaglandin E2 [cytosol]
   Genes: SLCO1A2 and SLCO1B3
   Evidence: PMID 14579113, 11076396 Closed in the default model.

296. MAR06121
   HCO3- [cytosol] + prostaglandin E2 [extracellular] + S-glutathionyl-2-4-dinitrobenzene [cytosol] -> HCO3- [extracellular] + prostaglandin E2 [cytosol] + S-glutathionyl-2-4-dinitrobenzene [extracellular]
   Genes: SLCO1A2 and SLCO1B3
   Evidence: PMID 14579113, 11076396 Closed in the default model.

297. MAR06122
   HCO3- [cytosol] + prostaglandin E2 [extracellular] + S-glutathionyl-ethacrynic acid [cytosol] -> HCO3- [extracellular] + prostaglandin E2 [cytosol] + S-glutathionyl-ethacrynic acid [extracellular]
   Genes: SLCO1A2 and SLCO1B3
   Evidence: PMID 14579113, 11076396 Closed in the default model.

298. MAR06246
   prostaglandin E2 [extracellular] -> prostaglandin E2 [cytosol]
   Genes: SLC22A2 or SLC22A3 or SLCO2A1 or SLC22A1 or SLCO3A1
   Evidence: PMID 12883891, 12856180, 11023036, 1554704, 18021224, 4553030, 793184, 8725559, 8781017, 12739169

299. MAR06103
   GSH [cytosol] + HCO3- [cytosol] + leukotriene C4 [extracellular] -> GSH [extracellular] + HCO3- [extracellular] + leukotriene C4 [cytosol]
   Genes: SLCO1B1
   Evidence: PMID 11076394, 11076396, 14579113 Closed in the default model.

300. MAR01082
   leukotriene C4 [cytosol] -> leukotriene C4 [extracellular]
   Genes: ABCC1
   Evidence: PMID 2753893, 10064732 Closed in the default model.

301. MAR06127
   HCO3- [cytosol] + leukotriene C4 [extracellular] + S-glutathionyl-2-4-dinitrobenzene [cytosol] -> HCO3- [extracellular] + leukotriene C4 [cytosol] + S-glutathionyl-2-4-dinitrobenzene [extracellular]
   Genes: SLCO1B1
   Evidence: PMID 14579113, 11076396 Closed in the default model.

302. MAR06128
   HCO3- [cytosol] + leukotriene C4 [extracellular] + S-glutathionyl-ethacrynic acid [cytosol] -> HCO3- [extracellular] + leukotriene C4 [cytosol] + S-glutathionyl-ethacrynic acid [extracellular]
   Genes: SLCO1B1
   Evidence: PMID 14579113, 11076396 Closed in the default model.

303. MAR08551
   HCO3- [cytosol] + leukotriene C4 [extracellular] -> HCO3- [extracellular] + leukotriene C4 [cytosol]
   Genes: SLCO1B3 or SLCO1B1 Closed in the default model.

304. Leukotriene Transport by ABCa8
   ATP [cytosol] + H2O [cytosol] + leukotriene C4 [extracellular] -> ADP [cytosol] + H+ [cytosol] + leukotriene C4 [cytosol] + Pi [cytosol]
   Genes: ABCA8 Closed in the default model.

305. MAR06104
   bilirubin-bisglucuronoside [extracellular] + GSH [cytosol] + HCO3- [cytosol] -> bilirubin-bisglucuronoside [cytosol] + GSH [extracellular] + HCO3- [extracellular]
   Genes: SLCO1B1
   Evidence: PMID 11076394, 11076396, 14579113 Closed in the default model.

306. MAR06250
   bilirubin-bisglucuronoside [cytosol] -> bilirubin-bisglucuronoside [extracellular]
   Genes: SLC22A10
   Evidence: PMID 12883891, 12856180, 11023036, 1554704, 18021224, 4553030, 793184, 8725559, 8781017, 12739169 Closed in the default model.

307. MAR06136
   bilirubin-bisglucuronoside [extracellular] + glutathionyl-leukotriene C4 [cytosol] + HCO3- [cytosol] -> bilirubin-bisglucuronoside [cytosol] + glutathionyl-leukotriene C4 [extracellular] + HCO3- [extracellular]
   Genes: SLCO1B1
   Evidence: PMID 14579113, 11076396 Closed in the default model.

308. Glucuronidated Compound Transport
   bilirubin-bisglucuronoside [cytosol] -> bilirubin-bisglucuronoside [endoplasmic reticulum] Closed in the default model.

309. MAR01895
   ATP [endoplasmic reticulum] + bilirubin-bisglucuronoside [endoplasmic reticulum] + H2O [endoplasmic reticulum] -> ADP [endoplasmic reticulum] + bilirubin-bisglucuronoside [extracellular] + H+ [endoplasmic reticulum] + Pi [endoplasmic reticulum]
   Genes: ABCC2 or ABCC1 or ABCC3
   Evidence: PMID 16983557, 16847695 Closed in the default model.

310. MAR06137
   bilirubin-bisglucuronoside [extracellular] + HCO3- [cytosol] + S-glutathionyl-2-4-dinitrobenzene [cytosol] -> bilirubin-bisglucuronoside [cytosol] + HCO3- [extracellular] + S-glutathionyl-2-4-dinitrobenzene [extracellular]
   Genes: SLCO1B1
   Evidence: PMID 14579113, 11076396 Closed in the default model.

311. MAR06138
   bilirubin-bisglucuronoside [extracellular] + HCO3- [cytosol] + S-glutathionyl-ethacrynic acid [cytosol] -> bilirubin-bisglucuronoside [cytosol] + HCO3- [extracellular] + S-glutathionyl-ethacrynic acid [extracellular]
   Genes: SLCO1B1
   Evidence: PMID 14579113, 11076396 Closed in the default model.

312. MAR08631
   bilirubin-bisglucuronoside [extracellular] + HCO3- [cytosol] -> bilirubin-bisglucuronoside [cytosol] + HCO3- [extracellular]
   Genes: SLCO1B1 Closed in the default model.

313. MAR06105
   GSH [cytosol] + HCO3- [cytosol] + thromboxane B2 [extracellular] -> GSH [extracellular] + HCO3- [extracellular] + thromboxane B2 [cytosol]
   Genes: SLCO1B1
   Evidence: PMID 11076394, 11076396, 14579113 Closed in the default model.

314. MAR06253
   thromboxane B2 [cytosol] <-> thromboxane B2 [extracellular]
   Genes: SLC22A10
   Evidence: PMID 12883891, 12856180, 11023036, 1554704, 18021224, 4553030, 793184, 8725559, 8781017, 12739169

315. MAR06145
   glutathionyl-leukotriene C4 [cytosol] + HCO3- [cytosol] + thromboxane B2 [extracellular] -> glutathionyl-leukotriene C4 [extracellular] + HCO3- [extracellular] + thromboxane B2 [cytosol]
   Genes: SLCO1B1
   Evidence: PMID 14579113, 11076396 Closed in the default model.

316. Transport of Thromboxane B2
   thromboxane B2 [cytosol] -> thromboxane B2 [endoplasmic reticulum] Closed in the default model.

317. Transport of Thromboxane B2
   ATP [cytosol] + H2O [cytosol] + thromboxane B2 [cytosol] -> ADP [cytosol] + H+ [cytosol] + Pi [cytosol] + thromboxane B2 [extracellular]
   Evidence: PMID 15070098 Closed in the default model.

318. MAR06146
   HCO3- [cytosol] + S-glutathionyl-2-4-dinitrobenzene [cytosol] + thromboxane B2 [extracellular] -> HCO3- [extracellular] + S-glutathionyl-2-4-dinitrobenzene [extracellular] + thromboxane B2 [cytosol]
   Genes: SLCO1B1
   Evidence: PMID 14579113, 11076396 Closed in the default model.

319. MAR06147
   HCO3- [cytosol] + S-glutathionyl-ethacrynic acid [cytosol] + thromboxane B2 [extracellular] -> HCO3- [extracellular] + S-glutathionyl-ethacrynic acid [extracellular] + thromboxane B2 [cytosol]
   Genes: SLCO1B1
   Evidence: PMID 14579113, 11076396 Closed in the default model.